One subsystem of 2702.497 (emmamglass/bacterialvaginosis_interactions), a genome-scale metabolic model of Gardnerella vaginalis: 13 reactions and 14 genes.
The model file names no subsystems; reactions are grouped by the subsystem or pathway that their identifiers have in BiGG, VMH, KEGG or MetaCyc, so a group may be only a fragment of its pathway.
Gene identifiers with a prefix, such as gva:HMPREF0424_0185, appear to be sequence matches in KEGG and can belong to other species.

reaction | equation | compartment | EC | gene rule | PMID
6-phosphoglucose dehydrogenase | beta-D-Glucose 6-phosphate + NADP <-> 6-phospho-D-glucono-1-5-lactone + NADPH + H+ | cytosol | 1.1.1.49 | gva:HMPREF0424_0185 | -
6-Phosphogluconolactonase | H2O + 6-phospho-D-glucono-1-5-lactone <-> H+ + 6-Phospho-D-gluconate | cytosol | 3.1.1.31 | gva:HMPREF0424_0183 | -
Phosphogluconate Dehydrogenase (Decarboxylating) | NADP + 6-Phospho-D-gluconate <-> NADPH + CO2 + D-Ribulose5-phosphate | cytosol | 1.1.1.351, 1.1.1.44 | gva:HMPREF0424_0180 or snu:SPNA45_01674 | -
5-phosphoribose isomerase | ribose-5-phosphate <-> D-Ribulose5-phosphate | cytosol | 5.3.1.6 | gva:HMPREF0424_0296 | -
Erythrose-4-Phosphate Epimerase | D-Ribulose5-phosphate <-> D-Xylulose5-phosphate | cytosol | 5.1.3.1 | gva:HMPREF0424_0803 | -
Transketolase | D-Xylulose5-phosphate + alpha-D-Ribose 5-phosphate <-> Glyceraldehyde3-phosphate + Sedoheptulose7-phosphate | cytosol | 2.2.1.1 | apv:Apar_0129 | -
D-Fructose 6-phosphate:D-glyceraldehyde-3-phosphate glycolaldehyde transferase | D-Xylulose5-phosphate + D-Erythrose4-phosphate <-> 6-O-phosphonato-beta-D-fructofuranose + Glyceraldehyde3-phosphate | cytosol | 2.2.1.1 | apv:Apar_0129 | -
TRANSALDOL-RXN | Glyceraldehyde3-phosphate + Sedoheptulose7-phosphate <-> D-Erythrose4-phosphate + 6-O-phosphonato-beta-D-fructofuranose | cytosol | 2.2.1.2 | - | -
D-Xylulose 5-Phosphate D-Glyceraldehyde-3-Phosphate-Lyase (Adding Phosphate; Acetyl-Phosphate-Forming) | Phosphate + D-Xylulose5-phosphate -> H2O + Glyceraldehyde3-phosphate + Acetylphosphate | cytosol | 4.1.2.22, 4.1.2.9 | gva:HMPREF0424_0625 | -
Ribokinase | D-Ribose + ATP <-> ADP + H+ + ribose-5-phosphate | cytosol | 2.7.1.15 | phau:PH4a_17015 or gva:HMPREF0424_1334 | -
5-phosphoribose pyrophosphorylase | ribose-5-phosphate + ATP <-> AMP + PRPP + H+ | cytosol | 2.7.6.1 | gva:HMPREF0424_1015 or gva:HMPREF0424_1175 | -
Deoxyribokinase | deoxyribose-5-phosphate + ADP + H+ <-> Thyminose + ATP | cytosol | 2.7.1.15 | phau:PH4a_17015 or gva:HMPREF0424_1334 | -
Phosphoglucomutase | Ribose 1-phosphate <-> alpha-D-Ribose 5-phosphate | cytosol | 5.4.2.2, 5.4.2.7 | stur:STURON_00823 or gvg:HMPREF0421_20388 | -

Genes: gva:HMPREF0424_0180, snu:SPNA45_01674, gva:HMPREF0424_1015, gva:HMPREF0424_1175, gva:HMPREF0424_0185, apv:Apar_0129, phau:PH4a_17015, gva:HMPREF0424_1334, gva:HMPREF0424_0625, stur:STURON_00823, gvg:HMPREF0421_20388, gva:HMPREF0424_0296, gva:HMPREF0424_0183, gva:HMPREF0424_0803

Subsystem: Pentose phosphate pathway